Fatty acid oxidation in Mus musculus (part 6 of 13)
Subsystem of Mus musculus (SchroederLabWSU/ecMMU1868-TPS), a genome-scale metabolic model of Mus musculus. It holds 2837 reactions and 84 genes.

reaction | equation | compartment | EC | gene rule | PMID
Carnitine O-palmitoyltransferase (reversible) | CoA + 6Z,9Z,12Z,15Z,18Z-Tetracosapentaenoylcarnitine -> L-Carnitine + Tetracosa-6,9,12,15,18-All-Cis-Pentaenoyl Coenzyme A | cytoplasm | - | Cpt1b | -
Carnitine O-palmitoyltransferase | L-Carnitine + Tetracosa-6,9,12,15,18-All-Cis-Pentaenoyl Coenzyme A -> CoA + 6Z,9Z,12Z,15Z,18Z-Tetracosapentaenoylcarnitine | cytoplasm | - | Cpt1c | -
Carnitine O-palmitoyltransferase (reversible) | CoA + 6Z,9Z,12Z,15Z,18Z-Tetracosapentaenoylcarnitine -> L-Carnitine + Tetracosa-6,9,12,15,18-All-Cis-Pentaenoyl Coenzyme A | cytoplasm | - | Cpt1c | -
Carnitine O-palmitoyltransferase | L-Carnitine + Tetracosa-6,9,12,15,18-All-Cis-Pentaenoyl Coenzyme A -> CoA + 6Z,9Z,12Z,15Z,18Z-Tetracosapentaenoylcarnitine | cytoplasm | - | Cpt1a | -
Carnitine O-palmitoyltransferase (reversible) | CoA + 6Z,9Z,12Z,15Z,18Z-Tetracosapentaenoylcarnitine -> L-Carnitine + Tetracosa-6,9,12,15,18-All-Cis-Pentaenoyl Coenzyme A | cytoplasm | - | Cpt1a | -
Carnitine O-palmitoyltransferase | L-Carnitine + (9Z,12Z,15Z,18Z)-Tetracosatetraenoyl Coenzyme A -> CoA + 9Z,12Z,15Z,18Z-Tetracosatetraenoylcarnitine | cytoplasm | - | Cpt1b | -
Carnitine O-palmitoyltransferase (reversible) | CoA + 9Z,12Z,15Z,18Z-Tetracosatetraenoylcarnitine -> L-Carnitine + (9Z,12Z,15Z,18Z)-Tetracosatetraenoyl Coenzyme A | cytoplasm | - | Cpt1b | -
Carnitine O-palmitoyltransferase | L-Carnitine + (9Z,12Z,15Z,18Z)-Tetracosatetraenoyl Coenzyme A -> CoA + 9Z,12Z,15Z,18Z-Tetracosatetraenoylcarnitine | cytoplasm | - | Cpt1c | -
Carnitine O-palmitoyltransferase (reversible) | CoA + 9Z,12Z,15Z,18Z-Tetracosatetraenoylcarnitine -> L-Carnitine + (9Z,12Z,15Z,18Z)-Tetracosatetraenoyl Coenzyme A | cytoplasm | - | Cpt1c | -
Carnitine O-palmitoyltransferase | L-Carnitine + (9Z,12Z,15Z,18Z)-Tetracosatetraenoyl Coenzyme A -> CoA + 9Z,12Z,15Z,18Z-Tetracosatetraenoylcarnitine | cytoplasm | - | Cpt1a | -
Carnitine O-palmitoyltransferase (reversible) | CoA + 9Z,12Z,15Z,18Z-Tetracosatetraenoylcarnitine -> L-Carnitine + (9Z,12Z,15Z,18Z)-Tetracosatetraenoyl Coenzyme A | cytoplasm | - | Cpt1a | -
Carnitine O-palmitoyltransferase | L-Carnitine + Eicosa-5,8,11,14,17-All-Cis-Pentaenoyl Coenzyme A -> CoA + 5Z,8Z,11Z,14Z,17Z-Eicosapentaenoylcarnitine | cytoplasm | - | Cpt1b | -
Carnitine O-palmitoyltransferase (reversible) | CoA + 5Z,8Z,11Z,14Z,17Z-Eicosapentaenoylcarnitine -> L-Carnitine + Eicosa-5,8,11,14,17-All-Cis-Pentaenoyl Coenzyme A | cytoplasm | - | Cpt1b | -
Carnitine O-palmitoyltransferase | L-Carnitine + Eicosa-5,8,11,14,17-All-Cis-Pentaenoyl Coenzyme A -> CoA + 5Z,8Z,11Z,14Z,17Z-Eicosapentaenoylcarnitine | cytoplasm | - | Cpt1c | -
Carnitine O-palmitoyltransferase (reversible) | CoA + 5Z,8Z,11Z,14Z,17Z-Eicosapentaenoylcarnitine -> L-Carnitine + Eicosa-5,8,11,14,17-All-Cis-Pentaenoyl Coenzyme A | cytoplasm | - | Cpt1c | -
Carnitine O-palmitoyltransferase | L-Carnitine + Eicosa-5,8,11,14,17-All-Cis-Pentaenoyl Coenzyme A -> CoA + 5Z,8Z,11Z,14Z,17Z-Eicosapentaenoylcarnitine | cytoplasm | - | Cpt1a | -
Carnitine O-palmitoyltransferase (reversible) | CoA + 5Z,8Z,11Z,14Z,17Z-Eicosapentaenoylcarnitine -> L-Carnitine + Eicosa-5,8,11,14,17-All-Cis-Pentaenoyl Coenzyme A | cytoplasm | - | Cpt1a | -
Carnitine O-palmitoyltransferase | L-Carnitine + Myristoyl Coenzyme A -> CoA + Tetradecenoylcarnitine(5) | cytoplasm | - | Cpt1a | -
Transport of myristoyl carnitine into extra cellular space | Tetradecenoylcarnitine(5) [cytoplasm] -> Tetradecenoylcarnitine(5) [extracellular] | several | - | - | -
Carnitine O-palmitoyltransferase (reversible) | CoA + Tetradecenoylcarnitine(5) -> L-Carnitine + Myristoyl Coenzyme A | cytoplasm | - | Cpt1a | -
Carnitine O-palmitoyltransferase | L-Carnitine + Myristoyl Coenzyme A -> CoA + Tetradecenoylcarnitine(5) | cytoplasm | - | Cpt1b | -
Carnitine O-palmitoyltransferase (reversible) | CoA + Tetradecenoylcarnitine(5) -> L-Carnitine + Myristoyl Coenzyme A | cytoplasm | - | Cpt1b | -
Carnitine O-palmitoyltransferase | L-Carnitine + Myristoyl Coenzyme A -> CoA + Tetradecenoylcarnitine(5) | cytoplasm | - | Cpt1c | -
Carnitine O-palmitoyltransferase (reversible) | CoA + Tetradecenoylcarnitine(5) -> L-Carnitine + Myristoyl Coenzyme A | cytoplasm | - | Cpt1c | -
Carnitine O-palmitoyltransferase | L-Carnitine + 11Z-Octadecenoyl Coenzyme A -> CoA + Octadecenoylcarnitine(7) | cytoplasm | - | Cpt1a | -
Carnitine O-palmitoyltransferase (reversible) | CoA + Octadecenoylcarnitine(7) -> L-Carnitine + 11Z-Octadecenoyl Coenzyme A | cytoplasm | - | Cpt1a | -
Carnitine O-palmitoyltransferase | L-Carnitine + 11Z-Octadecenoyl Coenzyme A -> CoA + Octadecenoylcarnitine(7) | cytoplasm | - | Cpt1c | -
Carnitine O-palmitoyltransferase (reversible) | CoA + Octadecenoylcarnitine(7) -> L-Carnitine + 11Z-Octadecenoyl Coenzyme A | cytoplasm | - | Cpt1c | -
Carnitine O-palmitoyltransferase | L-Carnitine + 11Z-Octadecenoyl Coenzyme A -> CoA + Octadecenoylcarnitine(7) | cytoplasm | - | Cpt1b | -
Carnitine O-palmitoyltransferase (reversible) | CoA + Octadecenoylcarnitine(7) -> L-Carnitine + 11Z-Octadecenoyl Coenzyme A | cytoplasm | - | Cpt1b | -
Palmitoyl Coenzyme A:L-Carnitine O-Palmitoyltransferase | L-Carnitine + H+ + Malonyl Coenzyme A -> Malonyl-Carnitin + CoA | cytoplasm | - | Cpt1a and Cpt2 | -
Palmitoyl Coenzyme A:L-Carnitine O-Palmitoyltransferase (reversible) | Malonyl-Carnitin + CoA -> L-Carnitine + H+ + Malonyl Coenzyme A | cytoplasm | - | Cpt1a and Cpt2 | -
Active transport (reversible) | L-Carnitine [cytoplasm] + Propanoyl Coenzyme A [mitochondrion] -> L-Carnitine [mitochondrion] + Propanoyl Coenzyme A [cytoplasm] | several | - | - | -
Heptadecanoate transport into the mitochondria (reversible) | L-Carnitine + Heptadecanoyl Coenzyme A -> CoA + Heptadecanoylcarnitine | mitochondrion | - | Cpt2 | -
Heptadecanoate transport into the mitochondria | CoA + Heptadecanoylcarnitine -> L-Carnitine + Heptadecanoyl Coenzyme A | mitochondrion | - | Cpt2 | -
Carnitine transferase (reversible) | L-Carnitine + (6Z,9Z)-Octadecadienoyl Coenzyme A -> CoA + 6Z,9Z-Octadecadienoylcarnitine | mitochondrion | - | Cpt2 | -
Carnitine transferase | CoA + 6Z,9Z-Octadecadienoylcarnitine -> L-Carnitine + (6Z,9Z)-Octadecadienoyl Coenzyme A | mitochondrion | - | Cpt2 | -
Carnitine transferase (reversible) | L-Carnitine + Linoleic Coenzyme A -> CoA + Linoleyl Carnitine | mitochondrion | - | Cpt2 | -
Carnitine transferase | CoA + Linoleyl Carnitine -> L-Carnitine + Linoleic Coenzyme A | mitochondrion | - | Cpt2 | -
Carnitine transferase (reversible) | L-Carnitine + Alpha-Linolenoyl Coenzyme A -> CoA + Alpha-Linolenyl Carnitine | mitochondrion | - | Cpt2 | -
Carnitine transferase | CoA + Alpha-Linolenyl Carnitine -> L-Carnitine + Alpha-Linolenoyl Coenzyme A | mitochondrion | - | Cpt2 | -
Carnitine transferase (reversible) | L-Carnitine + Gamma-Linolenoyl Coenzyme A -> CoA + Gamma-Linolenoylcarnitine | mitochondrion | - | Cpt2 | -
Carnitine transferase | CoA + Gamma-Linolenoylcarnitine -> L-Carnitine + Gamma-Linolenoyl Coenzyme A | mitochondrion | - | Cpt2 | -
Transport of 11-Octadecenoyl Carnitine into the Mitochondrial Matrix (reversible) | L-Carnitine + 11-Octadecenoyl Coenzyme A -> CoA + 11-Octadecenoyl Carnitine | mitochondrion | - | Cpt2 | -
Transport of 11-octadecenoyl carnitine into the mitochondrial matrix (reversible) | 11-Octadecenoyl Carnitine [mitochondrion] -> 11-Octadecenoyl Carnitine [cytoplasm] | several | - | Slc25a20 | -
Transport of 11-octadecenoyl carnitine into the mitochondrial matrix | 11-Octadecenoyl Carnitine [cytoplasm] -> 11-Octadecenoyl Carnitine [mitochondrion] | several | - | Slc25a20 | -
Transport of 11-Octadecenoyl Carnitine into the Mitochondrial Matrix | CoA + 11-Octadecenoyl Carnitine -> L-Carnitine + 11-Octadecenoyl Coenzyme A | mitochondrion | - | Cpt2 | -
Transport of Octadecenoyl Coenzyme A into Mitochondrial Matrix (reversible) | L-Carnitine + Octadecenoyl Coenzyme A -> CoA + Octadecenoyl Carnitine (Hypothetical, Position Of Double Bond Unknown) | mitochondrion | - | Cpt2 | -
Transport of Octadecenoyl Coenzyme A into Mitochondrial Matrix | CoA + Octadecenoyl Carnitine (Hypothetical, Position Of Double Bond Unknown) -> L-Carnitine + Octadecenoyl Coenzyme A | mitochondrion | - | Cpt2 | -
Pentadecanoate transport into the mitochondria (reversible) | L-Carnitine + Pentadecanoyl Coenzyme A -> CoA + Pentadecanoylcarnitine | mitochondrion | - | Cpt2 | -
Pentadecanoate transport into the mitochondria | CoA + Pentadecanoylcarnitine -> L-Carnitine + Pentadecanoyl Coenzyme A | mitochondrion | - | Cpt2 | -
R group transport into the mitochondria (reversible) | R Total 3 Coenzyme A + L-Carnitine -> R Total 3 Carnitine + CoA | mitochondrion | - | Cpt2 | -
R group transport into the mitochondria | R Total 3 Carnitine + CoA -> R Total 3 Coenzyme A + L-Carnitine | mitochondrion | - | Cpt2 | -
Carnitine transferase (reversible) | L-Carnitine + Stearidonoyl Coenzyme A -> CoA + 6Z,9Z,12Z,15Z-Octadecatetraenoylcarnitine | mitochondrion | - | Cpt2 | -
Carnitine transferase | CoA + 6Z,9Z,12Z,15Z-Octadecatetraenoylcarnitine -> L-Carnitine + Stearidonoyl Coenzyme A | mitochondrion | - | Cpt2 | -
Carnitine transferase (reversible) | L-Carnitine + (9Z,12Z,15Z,18Z,21Z)-Tetracosapentaenoyl Coenzyme A -> CoA + 9Z,12Z,15Z,18Z,21Z-Tetracosapentaenoylcarnitine | mitochondrion | - | Cpt2 | -
Carnitine transferase | CoA + 9Z,12Z,15Z,18Z,21Z-Tetracosapentaenoylcarnitine -> L-Carnitine + (9Z,12Z,15Z,18Z,21Z)-Tetracosapentaenoyl Coenzyme A | mitochondrion | - | Cpt2 | -
Carnitine transferase (reversible) | L-Carnitine + Tetracosa-6,9,12,15,18-All-Cis-Pentaenoyl Coenzyme A -> CoA + 6Z,9Z,12Z,15Z,18Z-Tetracosapentaenoylcarnitine | mitochondrion | - | Cpt2 | -
Carnitine transferase | CoA + 6Z,9Z,12Z,15Z,18Z-Tetracosapentaenoylcarnitine -> L-Carnitine + Tetracosa-6,9,12,15,18-All-Cis-Pentaenoyl Coenzyme A | mitochondrion | - | Cpt2 | -
Carnitine transferase (reversible) | L-Carnitine + (9Z,12Z,15Z,18Z)-Tetracosatetraenoyl Coenzyme A -> CoA + 9Z,12Z,15Z,18Z-Tetracosatetraenoylcarnitine | mitochondrion | - | Cpt2 | -
Carnitine transferase | CoA + 9Z,12Z,15Z,18Z-Tetracosatetraenoylcarnitine -> L-Carnitine + (9Z,12Z,15Z,18Z)-Tetracosatetraenoyl Coenzyme A | mitochondrion | - | Cpt2 | -
Carnitine transferase (reversible) | L-Carnitine + Eicosa-5,8,11,14,17-All-Cis-Pentaenoyl Coenzyme A -> CoA + 5Z,8Z,11Z,14Z,17Z-Eicosapentaenoylcarnitine | mitochondrion | - | Cpt2 | -
Carnitine transferase | CoA + 5Z,8Z,11Z,14Z,17Z-Eicosapentaenoylcarnitine -> L-Carnitine + Eicosa-5,8,11,14,17-All-Cis-Pentaenoyl Coenzyme A | mitochondrion | - | Cpt2 | -
Carnitine transferase (reversible) | L-Carnitine + Myristoyl Coenzyme A -> CoA + Tetradecenoylcarnitine(5) | mitochondrion | - | Cpt2 | -
Carnitine transferase | CoA + Tetradecenoylcarnitine(5) -> L-Carnitine + Myristoyl Coenzyme A | mitochondrion | - | Cpt2 | -
Palmitoyl Coenzyme A:L-Carnitine O-Palmitoyltransferase | L-Carnitine + H+ + Malonyl Coenzyme A -> Malonyl-Carnitin + CoA | mitochondrion | - | Cpt1a and Cpt2 | -
Palmitoyl Coenzyme A:L-Carnitine O-Palmitoyltransferase (reversible) | Malonyl-Carnitin + CoA -> L-Carnitine + H+ + Malonyl Coenzyme A | mitochondrion | - | Cpt1a and Cpt2 | -
Octanoyl-CoA:L-carnitine O-octanoyltransferase EC:2.3.1.137 (reversible) | L-Carnitine + Octanoyl Coenzyme A (N-C8:0 Coenzyme A) -> Octanoyl Carnitine + CoA | mitochondrion | - | Crot | -
Octanoyl-CoA:L-carnitine O-octanoyltransferase EC:2.3.1.137 | Octanoyl Carnitine + CoA -> L-Carnitine + Octanoyl Coenzyme A (N-C8:0 Coenzyme A) | mitochondrion | - | Crot | -
Active transport | L-Carnitine [mitochondrion] + Propanoyl Coenzyme A [cytoplasm] -> L-Carnitine [cytoplasm] + Propanoyl Coenzyme A [mitochondrion] | several | - | - | -
Trans-Oct-2-Enoyl Coenzyme A Reductase | NADP+ + Octanoyl Coenzyme A (N-C8:0 Coenzyme A) -> (2E)-Octenoyl Coenzyme A + H+ + NADPH | mitochondrion | - | Mecr | -
Acyl-CoA Oxidase | Octanoyl Coenzyme A (N-C8:0 Coenzyme A) + Ubiquinone-10 -> (2E)-Octenoyl Coenzyme A + Ubiquinol-10 | mitochondrion | - | Acox3 | -
Acyl-CoA Oxidase | Octanoyl Coenzyme A (N-C8:0 Coenzyme A) + Ubiquinone-10 -> (2E)-Octenoyl Coenzyme A + Ubiquinol-10 | mitochondrion | - | Acox1 | -
Beta oxidation of long chain fatty acid | CoA + FAD + H2O + NAD+ + Myristoyl Coenzyme A -> Acetyl Coenzyme A + Lauroyl Coenzyme A + FADH2 + H+ + NADH | mitochondrion | - | Acadvl and Hadha and Hadhb | -
Beta oxidation of long chain fatty acid | 6 CoA + 6 FAD + 6 H2O + 6 NAD+ + Myristoyl Coenzyme A -> 7 Acetyl Coenzyme A + 6 FADH2 + 6 H+ + 6 NADH | mitochondrion | - | Acads | -
Beta oxidation of long chain fatty acid | 6 CoA + 6 FAD + 6 H2O + 6 NAD+ + Myristoyl Coenzyme A -> 7 Acetyl Coenzyme A + 6 FADH2 + 6 H+ + 6 NADH | mitochondrion | - | Acadm | -
Fatty Acid Beta Oxidation (C14->C14Oh), Mitochondrial | FAD + H2O + Myristoyl Coenzyme A -> (S)-3-Hydroxytetradecanoyl Coenzyme A + FADH2 | mitochondrion | - | Acadvl and Hadha | -
Medium-Chain Acyl Coenzyme A Dehydrogenase | FAD + Myristoyl Coenzyme A -> (2E)-Tetradecenoyl Coenzyme A + FADH2 | mitochondrion | - | Acadvl | -
Trans-Tetradec-2-Enoyl Coenzyme A Reductase (reversible) | (2E)-Tetradecenoyl Coenzyme A + H+ + NADPH -> NADP+ + Myristoyl Coenzyme A | mitochondrion | - | Pecr | -
Medium-Chain Acyl Coenzyme A Dehydrogenase | FAD + Myristoyl Coenzyme A -> (2E)-Tetradecenoyl Coenzyme A + FADH2 | mitochondrion | - | Acadl | -
Trans-Tetradec-2-Enoyl Coenzyme A Reductase (reversible) | (2E)-Tetradecenoyl Coenzyme A + H+ + NADPH -> NADP+ + Myristoyl Coenzyme A | mitochondrion | - | Mecr | -
Medium-Chain Acyl Coenzyme A Dehydrogenase | FAD + Myristoyl Coenzyme A -> (2E)-Tetradecenoyl Coenzyme A + FADH2 | mitochondrion | - | Acadm | -
(S)-3-Hydroxytetradecanoyl Coenzyme A Hydro-Lyase | (2E)-Tetradecenoyl Coenzyme A + H2O -> (S)-3-Hydroxytetradecanoyl Coenzyme A | mitochondrion | - | Hadha and Ehhadh and Echs1 | -
Medium-Chain Acyl Coenzyme A Dehydrogenase | FAD + Myristoyl Coenzyme A -> (2E)-Tetradecenoyl Coenzyme A + FADH2 | mitochondrion | - | Acad9 | -
Trans-Tetradec-2-Enoyl Coenzyme A Reductase | NADP+ + Myristoyl Coenzyme A -> (2E)-Tetradecenoyl Coenzyme A + H+ + NADPH | mitochondrion | - | Pecr | -
Trans-Tetradec-2-Enoyl Coenzyme A Reductase | NADP+ + Myristoyl Coenzyme A -> (2E)-Tetradecenoyl Coenzyme A + H+ + NADPH | mitochondrion | - | Mecr | -
Acyl-CoA Oxidase | Ubiquinone-10 + Myristoyl Coenzyme A -> (2E)-Tetradecenoyl Coenzyme A + Ubiquinol-10 | mitochondrion | - | Acox3 | -
Acyl-CoA Oxidase | Ubiquinone-10 + Myristoyl Coenzyme A -> (2E)-Tetradecenoyl Coenzyme A + Ubiquinol-10 | mitochondrion | - | Acox1 | -
Transport into the mitochondria (carnitine) (reversible) | Tetradecenoylcarnitine(5) [mitochondrion] -> Tetradecenoylcarnitine(5) [cytoplasm] | several | - | Slc25a20 | -
Transport into the mitochondria (carnitine) | Tetradecenoylcarnitine(5) [cytoplasm] -> Tetradecenoylcarnitine(5) [mitochondrion] | several | - | Slc25a20 | -
Beta oxidation of fatty acid | CoA + H2O + NAD+ + Eicosa-5,8,11,14,17-All-Cis-Pentaenoyl Coenzyme A -> Acetyl Coenzyme A + H+ + NADH + Stearidonoyl Coenzyme A | mitochondrion | - | Acads | -
Beta oxidation of fatty acid | 5 CoA + FAD + 5 H2O + 5 NAD+ + Stearidonoyl Coenzyme A -> 5 Acetyl Coenzyme A + FADH2 + 5 H+ + 5 NADH + Octanoyl Coenzyme A (N-C8:0 Coenzyme A) | mitochondrion | - | Acads | -
Fatty Acid Beta Oxidation (C18:4->C16:4), Mitochondrial | CoA + FAD + H2O + NAD+ + Stearidonoyl Coenzyme A -> 4,7,10,13-Hexadecatetraenoyl Coenzyme A + Acetyl Coenzyme A + FADH2 + H+ + NADH | mitochondrion | - | Acadvl and Hadha and Hadhb | -
Fatty Acid Beta Oxidation (C16:4->C16:5), Mitochondrial | 4,7,10,13-Hexadecatetraenoyl Coenzyme A + FAD -> FADH2 + 2,4,7,10,13-Hexadecapentaenoyl Coenzyme A | mitochondrion | - | Acadvl | -
Fatty Acid Beta Oxidation (C16:5->C16:4), Mitochondrial | H+ + 2,4,7,10,13-Hexadecapentaenoyl Coenzyme A + NADPH -> 3,7,10,13-Hexadecatetraenoyl Coenzyme A + NADP+ | mitochondrion | - | Decr1 | -
Isomerization (C16:4), Mitochondrial | 3,7,10,13-Hexadecatetraenoyl Coenzyme A -> 2,7,10,13-Hexadecatetraenoyl Coenzyme A | mitochondrion | - | Eci1 | -
Fatty Acid Beta Oxidation (C16:4->C14:3), Mitochondrial | 2,7,10,13-Hexadecatetraenoyl Coenzyme A + CoA + H2O + NAD+ -> 5,8,11-Tetradecatrienoyl Coenzyme A + Acetyl Coenzyme A + H+ + NADH | mitochondrion | - | Hadha and Hadhb | -
Fatty Acid Beta Oxidation (C14:3->C12:3), Mitochondrial | 5,8,11-Tetradecatrienoyl Coenzyme A + CoA + FAD + H2O + NAD+ -> 3,6,9-Dodecatrienoyl Coenzyme A + Acetyl Coenzyme A + FADH2 + H+ + NADH | mitochondrion | - | Acadvl and Hadha and Hadhb | -
Isomerization (C12:3), Mitochondrial | 3,6,9-Dodecatrienoyl Coenzyme A -> 2,6,9-Dodecatrienoyl Coenzyme A | mitochondrion | - | Eci1 | -
Fatty Acid Beta Oxidation (C12:3->C10:2), Mitochondrial | 2,6,9-Dodecatrienoyl Coenzyme A + CoA + H2O + NAD+ -> Acetyl Coenzyme A + 4,7-Decadienoyl Coenzyme A + H+ + NADH | mitochondrion | - | Echs1 and Hadh and Acaa2 | -
Fatty Acid Beta Oxidation (C10:2->C10:3), Mitochondrial | 4,7-Decadienoyl Coenzyme A + FAD -> 2,4,7-Decatrienoyl Coenzyme A + FADH2 | mitochondrion | - | Acadm | -
Fatty Acid Beta Oxidation (C10:3->C10:2), Mitochondrial | 2,4,7-Decatrienoyl Coenzyme A + H+ + NADPH -> 3,7-Decadienoyl Coenzyme A + NADP+ | mitochondrion | - | Decr1 | -
Isomerization (C10:2), Mitochondrial | 3,7-Decadienoyl Coenzyme A -> 2,7-Decadienoyl Coenzyme A | mitochondrion | - | Eci1 | -
Fatty Acid Beta Oxidation (C10:2->C8:1), Mitochondrial | 2,7-Decadienoyl Coenzyme A + CoA + H2O + NAD+ -> Acetyl Coenzyme A + H+ + NADH + 5-Octenoyl Coenzyme A | mitochondrion | - | Echs1 and Hadh and Acaa2 | -
Fatty Acid Beta Oxidation (C8:1->C6:1), Mitochondrial | CoA + FAD + H2O + NAD+ + 5-Octenoyl Coenzyme A -> Acetyl Coenzyme A + FADH2 + H+ + 3-Hexenoyl Coenzyme A + NADH | mitochondrion | - | Acadm and Echs1 and Hadh and Acaa2 | -
Isomerization (C6:1), Mitochondrial | 3-Hexenoyl Coenzyme A -> Trans-Hex-2-Enoyl Coenzyme A | mitochondrion | - | Eci1 | -
(S)-Hydroxyhexanoyl Coenzyme A Hydro-Lyase | H2O + Trans-Hex-2-Enoyl Coenzyme A -> 3S-Hydroxy-Hexanoyl Coenzyme A | mitochondrion | - | Hadha and Ehhadh and Echs1 | -
(S)-Hydroxyhexanoyl Coenzyme A:NAD+ Oxidoreductase | 3S-Hydroxy-Hexanoyl Coenzyme A + NAD+ -> 3-Oxo-Hexanoyl Coenzyme A + H+ + NADH | mitochondrion | - | Hadha and Ehhadh and Hadh | -
Acetyl Coenzyme A:Acetyl Coenzyme A C-Acetyltransferase | 3-Oxo-Hexanoyl Coenzyme A + CoA -> Acetyl Coenzyme A + Butanoyl Coenzyme A | mitochondrion | - | Acaa2 and Hadhb | -
Acetyl Coenzyme A:Acetyl Coenzyme A C-Acetyltransferase | 3-Oxo-Hexanoyl Coenzyme A + CoA -> Acetyl Coenzyme A + Butanoyl Coenzyme A | mitochondrion | - | Hadhb and Acaa1b | -
Enoyl Coenzyme A Hydratase | 8 CoA + 4 FAD + 8 H2O + 8 NAD+ + Stearidonoyl Coenzyme A -> 9 Acetyl Coenzyme A + 4 FADH2 + 8 H+ + 8 NADH | mitochondrion | - | Acaa1b | -
Enoyl Coenzyme A Hydratase | 8 CoA + 4 FAD + 8 H2O + 8 NAD+ + Stearidonoyl Coenzyme A -> 9 Acetyl Coenzyme A + 4 FADH2 + 8 H+ + 8 NADH | mitochondrion | - | Acaa2 | -
Enoyl Coenzyme A Hydratase | 8 CoA + 4 FAD + 8 H2O + 8 NAD+ + Stearidonoyl Coenzyme A -> 9 Acetyl Coenzyme A + 4 FADH2 + 8 H+ + 8 NADH | mitochondrion | - | Acad9 | -
Enoyl Coenzyme A Hydratase | 8 CoA + 4 FAD + 8 H2O + 8 NAD+ + Stearidonoyl Coenzyme A -> 9 Acetyl Coenzyme A + 4 FADH2 + 8 H+ + 8 NADH | mitochondrion | - | Hsd17b10 | -
Enoyl Coenzyme A Hydratase | 8 CoA + 4 FAD + 8 H2O + 8 NAD+ + Stearidonoyl Coenzyme A -> 9 Acetyl Coenzyme A + 4 FADH2 + 8 H+ + 8 NADH | mitochondrion | - | Acadvl | -
Enoyl Coenzyme A Hydratase | 8 CoA + 4 FAD + 8 H2O + 8 NAD+ + Stearidonoyl Coenzyme A -> 9 Acetyl Coenzyme A + 4 FADH2 + 8 H+ + 8 NADH | mitochondrion | - | Hadha | -
Enoyl Coenzyme A Hydratase | 8 CoA + 4 FAD + 8 H2O + 8 NAD+ + Stearidonoyl Coenzyme A -> 9 Acetyl Coenzyme A + 4 FADH2 + 8 H+ + 8 NADH | mitochondrion | - | Acadl | -
Enoyl Coenzyme A Hydratase | 8 CoA + 4 FAD + 8 H2O + 8 NAD+ + Stearidonoyl Coenzyme A -> 9 Acetyl Coenzyme A + 4 FADH2 + 8 H+ + 8 NADH | mitochondrion | - | Acadm | -
Enoyl Coenzyme A Hydratase | 8 CoA + 4 FAD + 8 H2O + 8 NAD+ + Stearidonoyl Coenzyme A -> 9 Acetyl Coenzyme A + 4 FADH2 + 8 H+ + 8 NADH | mitochondrion | - | Echs1 | -
Enoyl Coenzyme A Hydratase | 8 CoA + 4 FAD + 8 H2O + 8 NAD+ + Stearidonoyl Coenzyme A -> 9 Acetyl Coenzyme A + 4 FADH2 + 8 H+ + 8 NADH | mitochondrion | - | Hadhb | -
Enoyl Coenzyme A Hydratase | 8 CoA + 4 FAD + 8 H2O + 8 NAD+ + Stearidonoyl Coenzyme A -> 9 Acetyl Coenzyme A + 4 FADH2 + 8 H+ + 8 NADH | mitochondrion | - | Hadh | -
Enoyl Coenzyme A Hydratase | 9 CoA + 4 FAD + 9 H2O + 9 NAD+ + Eicosa-5,8,11,14,17-All-Cis-Pentaenoyl Coenzyme A -> 10 Acetyl Coenzyme A + 4 FADH2 + 9 H+ + 9 NADH | mitochondrion | - | Acaa1b | -
Enoyl Coenzyme A Hydratase | 9 CoA + 4 FAD + 9 H2O + 9 NAD+ + Eicosa-5,8,11,14,17-All-Cis-Pentaenoyl Coenzyme A -> 10 Acetyl Coenzyme A + 4 FADH2 + 9 H+ + 9 NADH | mitochondrion | - | Acaa2 | -
Enoyl Coenzyme A Hydratase | 9 CoA + 4 FAD + 9 H2O + 9 NAD+ + Eicosa-5,8,11,14,17-All-Cis-Pentaenoyl Coenzyme A -> 10 Acetyl Coenzyme A + 4 FADH2 + 9 H+ + 9 NADH | mitochondrion | - | Acad9 | -
Enoyl Coenzyme A Hydratase | 9 CoA + 4 FAD + 9 H2O + 9 NAD+ + Eicosa-5,8,11,14,17-All-Cis-Pentaenoyl Coenzyme A -> 10 Acetyl Coenzyme A + 4 FADH2 + 9 H+ + 9 NADH | mitochondrion | - | Hsd17b10 | -
Enoyl Coenzyme A Hydratase | 9 CoA + 4 FAD + 9 H2O + 9 NAD+ + Eicosa-5,8,11,14,17-All-Cis-Pentaenoyl Coenzyme A -> 10 Acetyl Coenzyme A + 4 FADH2 + 9 H+ + 9 NADH | mitochondrion | - | Acadvl | -
Enoyl Coenzyme A Hydratase | 9 CoA + 4 FAD + 9 H2O + 9 NAD+ + Eicosa-5,8,11,14,17-All-Cis-Pentaenoyl Coenzyme A -> 10 Acetyl Coenzyme A + 4 FADH2 + 9 H+ + 9 NADH | mitochondrion | - | Hadha | -
Enoyl Coenzyme A Hydratase | 9 CoA + 4 FAD + 9 H2O + 9 NAD+ + Eicosa-5,8,11,14,17-All-Cis-Pentaenoyl Coenzyme A -> 10 Acetyl Coenzyme A + 4 FADH2 + 9 H+ + 9 NADH | mitochondrion | - | Acadl | -
Enoyl Coenzyme A Hydratase | 9 CoA + 4 FAD + 9 H2O + 9 NAD+ + Eicosa-5,8,11,14,17-All-Cis-Pentaenoyl Coenzyme A -> 10 Acetyl Coenzyme A + 4 FADH2 + 9 H+ + 9 NADH | mitochondrion | - | Acadm | -
Enoyl Coenzyme A Hydratase | 9 CoA + 4 FAD + 9 H2O + 9 NAD+ + Eicosa-5,8,11,14,17-All-Cis-Pentaenoyl Coenzyme A -> 10 Acetyl Coenzyme A + 4 FADH2 + 9 H+ + 9 NADH | mitochondrion | - | Echs1 | -
Enoyl Coenzyme A Hydratase | 9 CoA + 4 FAD + 9 H2O + 9 NAD+ + Eicosa-5,8,11,14,17-All-Cis-Pentaenoyl Coenzyme A -> 10 Acetyl Coenzyme A + 4 FADH2 + 9 H+ + 9 NADH | mitochondrion | - | Hadhb | -
Enoyl Coenzyme A Hydratase | 9 CoA + 4 FAD + 9 H2O + 9 NAD+ + Eicosa-5,8,11,14,17-All-Cis-Pentaenoyl Coenzyme A -> 10 Acetyl Coenzyme A + 4 FADH2 + 9 H+ + 9 NADH | mitochondrion | - | Hadh | -
Transport into the mitochondria (carnitine) (reversible) | 5Z,8Z,11Z,14Z,17Z-Eicosapentaenoylcarnitine [mitochondrion] -> 5Z,8Z,11Z,14Z,17Z-Eicosapentaenoylcarnitine [cytoplasm] | several | - | Slc25a20 | -
Transport into the mitochondria (carnitine) | 5Z,8Z,11Z,14Z,17Z-Eicosapentaenoylcarnitine [cytoplasm] -> 5Z,8Z,11Z,14Z,17Z-Eicosapentaenoylcarnitine [mitochondrion] | several | - | Slc25a20 | -
Transport into the mitochondria (carnitine) (reversible) | 9Z,12Z,15Z,18Z-Tetracosatetraenoylcarnitine [mitochondrion] -> 9Z,12Z,15Z,18Z-Tetracosatetraenoylcarnitine [cytoplasm] | several | - | Slc25a20 | -
Transport into the mitochondria (carnitine) | 9Z,12Z,15Z,18Z-Tetracosatetraenoylcarnitine [cytoplasm] -> 9Z,12Z,15Z,18Z-Tetracosatetraenoylcarnitine [mitochondrion] | several | - | Slc25a20 | -
Transport into the mitochondria (carnitine) (reversible) | 6Z,9Z,12Z,15Z,18Z-Tetracosapentaenoylcarnitine [mitochondrion] -> 6Z,9Z,12Z,15Z,18Z-Tetracosapentaenoylcarnitine [cytoplasm] | several | - | Slc25a20 | -
Transport into the mitochondria (carnitine) | 6Z,9Z,12Z,15Z,18Z-Tetracosapentaenoylcarnitine [cytoplasm] -> 6Z,9Z,12Z,15Z,18Z-Tetracosapentaenoylcarnitine [mitochondrion] | several | - | Slc25a20 | -
Transport into the mitochondria (carnitine) (reversible) | 9Z,12Z,15Z,18Z,21Z-Tetracosapentaenoylcarnitine [mitochondrion] -> 9Z,12Z,15Z,18Z,21Z-Tetracosapentaenoylcarnitine [cytoplasm] | several | - | Slc25a20 | -
Transport into the mitochondria (carnitine) | 9Z,12Z,15Z,18Z,21Z-Tetracosapentaenoylcarnitine [cytoplasm] -> 9Z,12Z,15Z,18Z,21Z-Tetracosapentaenoylcarnitine [mitochondrion] | several | - | Slc25a20 | -
Transport into the mitochondria (carnitine) (reversible) | 6Z,9Z,12Z,15Z-Octadecatetraenoylcarnitine [mitochondrion] -> 6Z,9Z,12Z,15Z-Octadecatetraenoylcarnitine [cytoplasm] | several | - | Slc25a20 | -
Transport into the mitochondria (carnitine) | 6Z,9Z,12Z,15Z-Octadecatetraenoylcarnitine [cytoplasm] -> 6Z,9Z,12Z,15Z-Octadecatetraenoylcarnitine [mitochondrion] | several | - | Slc25a20 | -
R group transport into the mitochondria (reversible) | R Total 3 Carnitine [mitochondrion] -> R Total 3 Carnitine [cytoplasm] | several | - | Slc25a20 | -
R group transport into the mitochondria | R Total 3 Carnitine [cytoplasm] -> R Total 3 Carnitine [mitochondrion] | several | - | Slc25a20 | -
Beta oxidation of long chain fatty acid (odd chain) | 6 CoA + 6 FAD + 6 H2O + 6 NAD+ + Pentadecanoyl Coenzyme A -> 6 Acetyl Coenzyme A + 6 FADH2 + 6 H+ + 6 NADH + Propanoyl Coenzyme A | mitochondrion | - | Acads | -
Beta oxidation of long chain fatty acid (odd chain) | 6 CoA + 6 FAD + 6 H2O + 6 NAD+ + Pentadecanoyl Coenzyme A -> 6 Acetyl Coenzyme A + 6 FADH2 + 6 H+ + 6 NADH + Propanoyl Coenzyme A | mitochondrion | - | Acadm | -
Fatty Acid Beta Oxidation (C15->C13), Mitochondrial | CoA + FAD + H2O + NAD+ + Pentadecanoyl Coenzyme A -> Acetyl Coenzyme A + FADH2 + H+ + NADH + Tridecanoyl Coenzyme A | mitochondrion | - | Acadvl and Hadha and Hadhb | -
Fatty Acid Beta Oxidation (C13->C11), Mitochondrial | CoA + FAD + H2O + NAD+ + Tridecanoyl Coenzyme A -> Acetyl Coenzyme A + FADH2 + H+ + NADH + Undecanoyl Coenzyme A | mitochondrion | - | Acadvl and Hadha and Hadhb | -
Fatty Acid Beta Oxidation (C11->C9), Mitochondrial | CoA + FAD + H2O + NAD+ + Undecanoyl Coenzyme A -> Acetyl Coenzyme A + FADH2 + H+ + NADH + Nonanoyl Coenzyme A | mitochondrion | - | Acadm and Echs1 and Hadh and Acaa2 | -
Fatty Acid Beta Oxidation (C9->C7), Mitochondrial | CoA + FAD + H2O + NAD+ + Nonanoyl Coenzyme A -> Acetyl Coenzyme A + FADH2 + H+ + Heptanoyl Coenzyme A + NADH | mitochondrion | - | Acadm and Echs1 and Hadh and Acaa2 | -
Fatty Acid Beta Oxidation (C7->C5), Mitochondrial | CoA + FAD + H2O + Heptanoyl Coenzyme A + NAD+ -> Acetyl Coenzyme A + FADH2 + H+ + NADH + Pentanoyl Coenzyme A | mitochondrion | - | Acadm and Echs1 and Hadh and Acaa2 | -
Fatty Acid Beta Oxidation (C5->C3), Mitochondrial | CoA + FAD + H2O + NAD+ + Pentanoyl Coenzyme A -> Acetyl Coenzyme A + FADH2 + H+ + NADH + Propanoyl Coenzyme A | mitochondrion | - | Acads and Echs1 and Hadh and Acaa2 | -
Medium-Chain Acyl Coenzyme A Dehydrogenase | FAD + Pentadecanoyl Coenzyme A -> (2E)-Pentadecenoyl Coenzyme A + FADH2 | mitochondrion | - | Acadvl | -
Enoyl Coenzyme A Hydratase | (2E)-Pentadecenoyl Coenzyme A + H2O -> 3-Hydroxypentadecanoyl Coenzyme A | mitochondrion | - | Hadha | -
3-Hydroxyacyl Coenzyme A Dehydrogenase | 3-Hydroxypentadecanoyl Coenzyme A + NAD+ -> 3-Oxopentadecanoyl Coenzyme A + H+ + NADH | mitochondrion | - | Hsd17b10 | -
Acetyl Coenzyme A C-Acyltransferase | 3-Oxopentadecanoyl Coenzyme A + CoA -> Tridecanoyl Coenzyme A + Acetyl Coenzyme A | mitochondrion | - | Hadha | -
Medium-Chain Acyl Coenzyme A Dehydrogenase | Tridecanoyl Coenzyme A + FAD -> (2E)-Tridecenoyl Coenzyme A + FADH2 | mitochondrion | - | Acadvl | -
Enoyl Coenzyme A Hydratase | (2E)-Tridecenoyl Coenzyme A + H2O -> 3-Hydroxytridecanoyl Coenzyme A | mitochondrion | - | Hadha | -
3-Hydroxyacyl Coenzyme A Dehydrogenase | 3-Hydroxytridecanoyl Coenzyme A + NAD+ -> 3-Oxotridecanoyl Coenzyme A + H+ + NADH | mitochondrion | - | Hsd17b10 | -
Acetyl Coenzyme A C-Acyltransferase | 3-Oxotridecanoyl Coenzyme A + CoA -> Undecanoyl Coenzyme A + Acetyl Coenzyme A | mitochondrion | - | Hadha | -
Medium-Chain Acyl Coenzyme A Dehydrogenase | Undecanoyl Coenzyme A + FAD -> (2E)-Undecenoyl Coenzyme A + FADH2 | mitochondrion | - | Acadm | -
Enoyl Coenzyme A Hydratase | (2E)-Undecenoyl Coenzyme A + H2O -> 3-Hydroxyundecanoyl Coenzyme A | mitochondrion | - | Hadha | -
3-Hydroxyacyl Coenzyme A Dehydrogenase | 3-Hydroxyundecanoyl Coenzyme A + NAD+ -> 3-Oxoundecanoyl Coenzyme A + H+ + NADH | mitochondrion | - | Hsd17b10 | -
Acetyl Coenzyme A C-Acyltransferase | 3-Oxoundecanoyl Coenzyme A + CoA -> Nonanoyl Coenzyme A + Acetyl Coenzyme A | mitochondrion | - | Hadha | -
Medium-Chain Acyl Coenzyme A Dehydrogenase | Nonanoyl Coenzyme A + FAD -> (2E)-Nonenoyl Coenzyme A + FADH2 | mitochondrion | - | Acadm | -
Enoyl Coenzyme A Hydratase | (2E)-Nonenoyl Coenzyme A + H2O -> 3-Hydroxynonanoyl Coenzyme A | mitochondrion | - | Hadha | -
3-Hydroxyacyl Coenzyme A Dehydrogenase | 3-Hydroxynonanoyl Coenzyme A + NAD+ -> 3-Oxononanoyl Coenzyme A + H+ + NADH | mitochondrion | - | Hsd17b10 | -
Acetyl Coenzyme A C-Acyltransferase | 3-Oxononanoyl Coenzyme A + CoA -> Heptanoyl Coenzyme A + Acetyl Coenzyme A | mitochondrion | - | Hadha | -
Medium-Chain Acyl Coenzyme A Dehydrogenase | Heptanoyl Coenzyme A + FAD -> (2E)-Heptenoyl Coenzyme A + FADH2 | mitochondrion | - | Acadm | -
Enoyl Coenzyme A Hydratase | (2E)-Heptenoyl Coenzyme A + H2O -> 3-Hydroxyheptanoyl Coenzyme A | mitochondrion | - | Hadha | -
3-Hydroxyacyl Coenzyme A Dehydrogenase | 3-Hydroxyheptanoyl Coenzyme A + NAD+ -> 3-Oxoheptanoyl Coenzyme A + H+ + NADH | mitochondrion | - | Hsd17b10 | -
Acetyl Coenzyme A C-Acyltransferase | 3-Oxoheptanoyl Coenzyme A + CoA -> Pentanoyl Coenzyme A + Acetyl Coenzyme A | mitochondrion | - | Hadha | -
2-Methyl-Branched-Chain-Enoyl Coenzyme A Reductase | Pentanoyl Coenzyme A + FAD -> (2E)-Pentenoyl Coenzyme A + FADH2 | mitochondrion | - | Acadsb | -
Enoyl Coenzyme A Hydratase | (2E)-Pentenoyl Coenzyme A + H2O -> 3-Hydroxypentanoyl Coenzyme A | mitochondrion | - | Hadha | -
3-Hydroxyacyl Coenzyme A Dehydrogenase | 3-Hydroxypentanoyl Coenzyme A + NAD+ -> 3-Oxopentanoyl Coenzyme A + H+ + NADH | mitochondrion | - | Hsd17b10 | -
Acetyl Coenzyme A C-Acyltransferase | 3-Oxopentanoyl Coenzyme A + CoA -> Acetyl Coenzyme A + Propanoyl Coenzyme A | mitochondrion | - | Hadha | -
Acetyl Coenzyme A C-Acyltransferase | 3-Oxopentanoyl Coenzyme A + CoA -> Acetyl Coenzyme A + Propanoyl Coenzyme A | mitochondrion | - | Hadhb | -
Acetyl Coenzyme A C-Acyltransferase | 3-Oxopentanoyl Coenzyme A + CoA -> Acetyl Coenzyme A + Propanoyl Coenzyme A | mitochondrion | - | Acaa2 | -
3-Hydroxyacyl Coenzyme A Dehydrogenase | 3-Hydroxypentanoyl Coenzyme A + NAD+ -> 3-Oxopentanoyl Coenzyme A + H+ + NADH | mitochondrion | - | Hadha | -
3-Hydroxyacyl Coenzyme A Dehydrogenase | 3-Hydroxypentanoyl Coenzyme A + NAD+ -> 3-Oxopentanoyl Coenzyme A + H+ + NADH | mitochondrion | - | Hadh | -
Enoyl Coenzyme A Hydratase | (2E)-Pentenoyl Coenzyme A + H2O -> 3-Hydroxypentanoyl Coenzyme A | mitochondrion | - | Echs1 | -
Acetyl Coenzyme A C-Acyltransferase | 3-Oxoheptanoyl Coenzyme A + CoA -> Pentanoyl Coenzyme A + Acetyl Coenzyme A | mitochondrion | - | Hadhb | -
Acetyl Coenzyme A C-Acyltransferase | 3-Oxoheptanoyl Coenzyme A + CoA -> Pentanoyl Coenzyme A + Acetyl Coenzyme A | mitochondrion | - | Acaa2 | -
3-Hydroxyacyl Coenzyme A Dehydrogenase | 3-Hydroxyheptanoyl Coenzyme A + NAD+ -> 3-Oxoheptanoyl Coenzyme A + H+ + NADH | mitochondrion | - | Hadha | -
3-Hydroxyacyl Coenzyme A Dehydrogenase | 3-Hydroxyheptanoyl Coenzyme A + NAD+ -> 3-Oxoheptanoyl Coenzyme A + H+ + NADH | mitochondrion | - | Hadh | -
Enoyl Coenzyme A Hydratase | (2E)-Heptenoyl Coenzyme A + H2O -> 3-Hydroxyheptanoyl Coenzyme A | mitochondrion | - | Echs1 | -
Medium-Chain Acyl Coenzyme A Dehydrogenase | Heptanoyl Coenzyme A + FAD -> (2E)-Heptenoyl Coenzyme A + FADH2 | mitochondrion | - | Acad9 | -
Acetyl Coenzyme A C-Acyltransferase | 3-Oxononanoyl Coenzyme A + CoA -> Heptanoyl Coenzyme A + Acetyl Coenzyme A | mitochondrion | - | Hadhb | -
Acetyl Coenzyme A C-Acyltransferase | 3-Oxononanoyl Coenzyme A + CoA -> Heptanoyl Coenzyme A + Acetyl Coenzyme A | mitochondrion | - | Acaa2 | -
3-Hydroxyacyl Coenzyme A Dehydrogenase | 3-Hydroxynonanoyl Coenzyme A + NAD+ -> 3-Oxononanoyl Coenzyme A + H+ + NADH | mitochondrion | - | Hadha | -
3-Hydroxyacyl Coenzyme A Dehydrogenase | 3-Hydroxynonanoyl Coenzyme A + NAD+ -> 3-Oxononanoyl Coenzyme A + H+ + NADH | mitochondrion | - | Hadh | -
Enoyl Coenzyme A Hydratase | (2E)-Nonenoyl Coenzyme A + H2O -> 3-Hydroxynonanoyl Coenzyme A | mitochondrion | - | Echs1 | -
Medium-Chain Acyl Coenzyme A Dehydrogenase | Nonanoyl Coenzyme A + FAD -> (2E)-Nonenoyl Coenzyme A + FADH2 | mitochondrion | - | Acad9 | -
Acetyl Coenzyme A C-Acyltransferase | 3-Oxoundecanoyl Coenzyme A + CoA -> Nonanoyl Coenzyme A + Acetyl Coenzyme A | mitochondrion | - | Hadhb | -
Acetyl Coenzyme A C-Acyltransferase | 3-Oxoundecanoyl Coenzyme A + CoA -> Nonanoyl Coenzyme A + Acetyl Coenzyme A | mitochondrion | - | Acaa2 | -
3-Hydroxyacyl Coenzyme A Dehydrogenase | 3-Hydroxyundecanoyl Coenzyme A + NAD+ -> 3-Oxoundecanoyl Coenzyme A + H+ + NADH | mitochondrion | - | Hadha | -
3-Hydroxyacyl Coenzyme A Dehydrogenase | 3-Hydroxyundecanoyl Coenzyme A + NAD+ -> 3-Oxoundecanoyl Coenzyme A + H+ + NADH | mitochondrion | - | Hadh | -
Enoyl Coenzyme A Hydratase | (2E)-Undecenoyl Coenzyme A + H2O -> 3-Hydroxyundecanoyl Coenzyme A | mitochondrion | - | Echs1 | -
Medium-Chain Acyl Coenzyme A Dehydrogenase | Undecanoyl Coenzyme A + FAD -> (2E)-Undecenoyl Coenzyme A + FADH2 | mitochondrion | - | Acad9 | -
Acetyl Coenzyme A C-Acyltransferase | 3-Oxotridecanoyl Coenzyme A + CoA -> Undecanoyl Coenzyme A + Acetyl Coenzyme A | mitochondrion | - | Hadhb | -
Acetyl Coenzyme A C-Acyltransferase | 3-Oxotridecanoyl Coenzyme A + CoA -> Undecanoyl Coenzyme A + Acetyl Coenzyme A | mitochondrion | - | Acaa2 | -
3-Hydroxyacyl Coenzyme A Dehydrogenase | 3-Hydroxytridecanoyl Coenzyme A + NAD+ -> 3-Oxotridecanoyl Coenzyme A + H+ + NADH | mitochondrion | - | Hadha | -
3-Hydroxyacyl Coenzyme A Dehydrogenase | 3-Hydroxytridecanoyl Coenzyme A + NAD+ -> 3-Oxotridecanoyl Coenzyme A + H+ + NADH | mitochondrion | - | Hadh | -
Enoyl Coenzyme A Hydratase | (2E)-Tridecenoyl Coenzyme A + H2O -> 3-Hydroxytridecanoyl Coenzyme A | mitochondrion | - | Echs1 | -
Medium-Chain Acyl Coenzyme A Dehydrogenase | Tridecanoyl Coenzyme A + FAD -> (2E)-Tridecenoyl Coenzyme A + FADH2 | mitochondrion | - | Acadl | -
Medium-Chain Acyl Coenzyme A Dehydrogenase | Tridecanoyl Coenzyme A + FAD -> (2E)-Tridecenoyl Coenzyme A + FADH2 | mitochondrion | - | Acadm | -
Medium-Chain Acyl Coenzyme A Dehydrogenase | Tridecanoyl Coenzyme A + FAD -> (2E)-Tridecenoyl Coenzyme A + FADH2 | mitochondrion | - | Acad9 | -
Acetyl Coenzyme A C-Acyltransferase | 3-Oxopentadecanoyl Coenzyme A + CoA -> Tridecanoyl Coenzyme A + Acetyl Coenzyme A | mitochondrion | - | Hadhb | -
Acetyl Coenzyme A C-Acyltransferase | 3-Oxopentadecanoyl Coenzyme A + CoA -> Tridecanoyl Coenzyme A + Acetyl Coenzyme A | mitochondrion | - | Acaa2 | -
3-Hydroxyacyl Coenzyme A Dehydrogenase | 3-Hydroxypentadecanoyl Coenzyme A + NAD+ -> 3-Oxopentadecanoyl Coenzyme A + H+ + NADH | mitochondrion | - | Hadha | -
3-Hydroxyacyl Coenzyme A Dehydrogenase | 3-Hydroxypentadecanoyl Coenzyme A + NAD+ -> 3-Oxopentadecanoyl Coenzyme A + H+ + NADH | mitochondrion | - | Hadh | -
Enoyl Coenzyme A Hydratase | (2E)-Pentadecenoyl Coenzyme A + H2O -> 3-Hydroxypentadecanoyl Coenzyme A | mitochondrion | - | Echs1 | -
Medium-Chain Acyl Coenzyme A Dehydrogenase | FAD + Pentadecanoyl Coenzyme A -> (2E)-Pentadecenoyl Coenzyme A + FADH2 | mitochondrion | - | Acadl | -
Medium-Chain Acyl Coenzyme A Dehydrogenase | FAD + Pentadecanoyl Coenzyme A -> (2E)-Pentadecenoyl Coenzyme A + FADH2 | mitochondrion | - | Acadm | -
Medium-Chain Acyl Coenzyme A Dehydrogenase | FAD + Pentadecanoyl Coenzyme A -> (2E)-Pentadecenoyl Coenzyme A + FADH2 | mitochondrion | - | Acad9 | -
Pentadecanoate transport into the mitochondria (reversible) | Pentadecanoylcarnitine [mitochondrion] -> Pentadecanoylcarnitine [cytoplasm] | several | - | Slc25a20 | -
Pentadecanoate transport into the mitochondria | Pentadecanoylcarnitine [cytoplasm] -> Pentadecanoylcarnitine [mitochondrion] | several | - | Slc25a20 | -
Fatty Acid Beta Oxidation (C18:1->C18:1Oh), Mitochondrial | FAD + H2O + Octadecenoyl Coenzyme A -> 3-Hydroxyoctadecenoyl Coenzyme A + FADH2 | mitochondrion | - | Acadvl and Hadha | -